One subsystem of 157688.7 (emmamglass/ProbioticsAndWomensHealth), a genome-scale metabolic model of Leptotrichia hofstadii: 4 reactions and 7 genes.
The model file names no subsystems; reactions are grouped by the subsystem or pathway that their identifiers have in BiGG, VMH, KEGG or MetaCyc, so a group may be only a fragment of its pathway.
The model names genes by KEGG entries, such as bpro:PMF13cell1_00517. These are probably homologs, not this organism's own genes.

reaction | equation | compartment | EC | gene rule | PMID
Hydroxylamine Reductase (Nadh) | NADH + Hydroxylamine + 2 H+ → NAD + NH3 + H2O | cytosol | 1.7.1.10, 1.7.99.1 | bpro:PMF13cell1_00517 | -
ATP:carbamate phosphotransferase | Carbamate + ATP ⇌ ADP + Carbamoylphosphate | cytosol | 2.7.2.2 | lhf:JCM16775_1718 or lhf:JCM16775_1717 or bfi:CIY_22920 | -
ethylnitronate:oxygen 2-oxidoreductase (nitrite-forming) | Ethylnitronate + O2 + H+ + FMNH2 ⇌ Nitrite + H2O + FMN + Acetaldehyde | cytosol | 1.13.12.16 | amij:EQM06_11510 or lhf:JCM16775_0263 | -
ammonium-hydroxide:NADP+ oxidoreductase | 3 NADH + 4 H+ + Nitrite → NH4OH + H2O + 3 NAD | cytosol | 1.7.1.4 | ctyk:CTK_C27930 | -

Genes: bpro:PMF13cell1_00517, lhf:JCM16775_1718, lhf:JCM16775_1717, bfi:CIY_22920, amij:EQM06_11510, lhf:JCM16775_0263, ctyk:CTK_C27930

Subsystem: Nitrogen metabolism